Fluorobenzoate degradation in Mycobacterium intracellulare MOTT-02
Subsystem of Path2Models BMID000000141303, a genome-scale metabolic model of Mycobacterium intracellulare MOTT-02. It holds 2 reactions and 2 genes.
The model assigns no subsystems; reactions are grouped by the KEGG pathway of their KEGG reaction, so a group may be only a fragment of its pathway. Arrows are two-way because the pipeline did not curate directions.

1. 4-fluoromuconolactone lactonohydrolase, EC 3.1.1.45
   H2O + 4-Fluoromuconolactone ⇌ 2 H(+) + maleylacetate + fluoride  (intracellular)
   Genes: OCO_24360 or OCO_34780

2. 5-fluoromuconolactone lactonohydrolase, EC 3.1.1.45
   H2O + 5-Fluoromuconolactone ⇌ 2 H(+) + maleylacetate + fluoride  (intracellular)
   Genes: OCO_24360 or OCO_34780